A KEGG organism pathway
Organism: Cupriavidus sp. Agwp_2 (Prokaryotes > Bacteria > Betaproteobacteria > Cupriavidus)
Genes are placed on KEGG's reference pathway by orthology. The organism may not use every step.

[Reaction sequence 1]
Step 1: Sulfate => Adenylyl sulfate. ATP + Sulfate <=> Diphosphate + Adenylyl sulfate (R00529, EC 2.7.7.4). Catalysed by bifunctional enzyme CysN/CysC: cysN (LPA45_24140); sulfate adenylyltransferase subunit 1: LPA45_13845; sulfate adenylyltransferase subunit 2: cysD (LPA45_13850), cysD (LPA45_24135).
Step 2: Adenylyl sulfate => 3'-Phosphoadenylyl sulfate. ATP + Adenylyl sulfate <=> ADP + 3'-Phosphoadenylyl sulfate (R00509, EC 2.7.1.25). Catalysed by bifunctional enzyme CysN/CysC: cysN.
Step 3: 3'-Phosphoadenylyl sulfate => Sulfite. Thioredoxin + 3'-Phosphoadenylyl sulfate <=> Thioredoxin disulfide + Sulfite + Adenosine 3',5'-bisphosphate (R02021, EC 1.8.4.8). Catalysed by phosphoadenosine phosphosulfate reductase: LPA45_13855.
Step 4: Sulfite => Hydrogen sulfide. Hydrogen sulfide + 3 NADP+ + 3 H2O <=> Sulfite + 3 NADPH + 3 H+ (R00858, EC 1.8.1.2). Catalysed by sulfite reductase (NADPH) flavoprotein alpha-component: LPA45_26555; sulfite reductase (NADPH) hemoprotein beta-component: LPA45_09690, LPA45_13865.

[Further reactions]
* Thiosulfate => Sulfate. Thiosulfate + 5 H2O + 8 Ferricytochrome c <=> 2 Sulfate + 8 Ferrocytochrome c + 10 H+ (R10151). Catalysed by L-cysteine S-thiosulfotransferase: soxA (LPA45_16865); L-cysteine S-thiosulfotransferase: soxX (LPA45_16860); S-sulfosulfanyl-L-cysteine sulfohydrolase: soxB (LPA45_16850); sulfane dehydrogenase subunit SoxC: soxC (LPA45_16895), soxC (LPA45_28315); sulfur-oxidizing protein SoxY: soxY (LPA45_16880); sulfur-oxidizing protein SoxZ: soxZ (LPA45_16875); S-disulfanyl-L-cysteine oxidoreductase SoxD: LPA45_16890, LPA45_28320.
* Hydrogen sulfide => Sulfur. Hydrogen sulfide + 2 Ferricytochrome c <=> Sulfur + 2 Ferrocytochrome c + 2 H+ (R09499, EC 1.8.2.3). Catalysed by sulfide dehydrogenase [flavocytochrome c] flavoprotein chain: LPA45_16910.

The pathway described above: Sulfur cycle - Cupriavidus sp. Agwp_2
KEGG pathway cupa01320
Class: Pathway map

[Modules complete in this genome]
* Cysteine biosynthesis, serine => cysteine (M00021)
* Assimilatory sulfate reduction, sulfate => H2S (M00176)
* Sulfur oxidation, SOX system, thiosulfate => sulfate (M00595)
